KBase model GCF_000017145.1: beta-Alanine metabolism
Organism: Sinorhizobium medicae WSM419
5 reactions and 17 genes.
The model file names no subsystems; reactions are grouped by the subsystem or pathway that their identifiers have in BiGG, VMH, KEGG or MetaCyc, so a group may be only a fragment of its pathway.

1. 3-Oxopropanoate:NAD+ oxidoreductase (decarboxylating, CoA-acetylating) (rxn00501_c0), EC 1.2.1.18, 1.2.1.27
   NAD + CoA + 3-Oxopropanoate <=> NADH + CO2 + Acetyl-CoA  (cytosol)
   Genes: Smed_0324
   KEGG R00705

2. L-Alanine:3-oxopropanoate aminotransferase (rxn00656_c0), EC 2.6.1.18
   L-Alanine + 3-Oxopropanoate <=> Pyruvate + beta-Alanine  (cytosol)
   Genes: Smed_2317 and Smed_3162
   KEGG R00907

3. 3-aminopropanal:NAD+ oxidoreductase (rxn00653_c0), EC 1.2.1.-, 1.2.1.19, 1.2.1.3
   NADH + 2 H+ + beta-Alanine <=> H2O + NAD + 3-Aminopropanal  (cytosol)
   Genes: Smed_5240 and Smed_6251 and Smed_2129 and Smed_5602 and Smed_4632 and Smed_2260 and Smed_5721
   KEGG R00904

4. (R)-Pantoate:beta-alanine ligase (AMP-forming) (rxn01791_c0), EC 6.3.2.1
   ATP + beta-Alanine + Pantoate => PPi + AMP + 2 H+ + PAN  (cytosol)
   Genes: Smed_2060
   KEGG R02473

5. 3-Hydroxypropionyl-CoA hydro-lyase (rxn02181_c0), EC 4.2.1.116, 4.2.1.17
   3-Hydroxypropanoyl-CoA <=> H2O + Acrylyl-CoA  (cytosol)
   Genes: Smed_2206 and Smed_2174 and Smed_5746 and Smed_5535 and Smed_0488 and Smed_0864
   KEGG R03045